One subsystem of AGORA2 Escherichia coli 75, a genome-scale metabolic model of Escherichia coli 75, version 2.01: 17 reactions and 29 genes.

1. 2-Hydroxybutyrate:NAD+ Oxidoreductase, EC 1.1.1.27
   2-Hydroxybutyrate + Nicotinamide adenine dinucleotide <=> 2-Oxobutanoate + proton + Nicotinamide adenine dinucleotide - reduced  (cytosol)
   Genes: EC75_RS10295

2. 2-Oxobutanoate formate lyase, EC 2.3.1.54
   2-Oxobutanoate + Coenzyme A => Formate + Propanoyl-CoA  (cytosol)
   Genes: (EC75_RS05535 or EC75_RS13005 or EC75_RS18800 or EC75_RS24505) or EC75_RS13005

3. 2-Methylcitrate Synthase, EC 2.3.3.5
   Water + Oxaloacetate + Propanoyl-CoA => 2-methylcitrate(3-) + Coenzyme A + proton  (cytosol)
   Genes: (EC75_RS03265 or WP_001285927.1) or EC75_RS18705

4. 2-methylcitrate dehydratase, EC 4.2.1.79
   2-methylcitrate(3-) => (Z)-but-2-ene-1,2,3-tricarboxylate + Water  (cytosol)
   Genes: EC75_RS03270 or WP_001275880.1

5. 2-methylisocitrate dehydratase, EC 4.2.1.99
   (Z)-but-2-ene-1,2,3-tricarboxylate + Water => (2S,3R)-3-hydroxybutane-1,2,3-tricarboxylate  (cytosol)

6. methylisocitrate lyase, EC 4.1.3.30
   (2S,3R)-3-hydroxybutane-1,2,3-tricarboxylate <=> Pyruvate + Succinate  (cytosol)
   Genes: WP_000052206.1 or EC75_RS03260

7. Malonyl CoA pyruvate carboxytransferase
   Malonyl-CoA + Pyruvate <=> Acetyl-CoA + Oxaloacetate  (cytosol)
   Genes: EC75_RS17500

8. S 2 Methyl 3 oxopropanoyl CoA pyruvate carboxyltransferase
   (S)-methylmalonyl-CoA(5-) + Pyruvate <=> Oxaloacetate + Propanoyl-CoA  (cytosol)
   Genes: EC75_RS17500

9. Propanoyl-CoA:acetyl-CoA C-acyltransferase
   choloyl-CoA(4-) + Propanoyl-CoA <=> 3alpha,7alpha,12alpha-trihydroxy-24-oxo-5beta-cholestan-26-oyl-CoA(4-) + Coenzyme A  (cytosol)
   Genes: WP_001335915.1 or EC75_RS03310

10. Phosphate acetyltransferase, EC 2.3.1.8
   hydrogenphosphate + Propanoyl-CoA => Coenzyme A + Propanoyl phosphate  (cytosol)
   Genes: WP_000086722.1 or EC75_RS15145

11. Propionate kinase, EC 2.7.2.1
   ADP + Propanoyl phosphate <=> ATP + Propionate  (cytosol)
   Genes: (WP_000095707.1 or EC75_RS15150 or EC75_RS13010) or (WP_001295545.1 or EC75_RS13010) or (WP_001295545.1 or EC75_RS13010)

12. Acetate Coenzyme A Ligase (ADP-Forming), EC 6.2.1.13
   ATP + Coenzyme A + Propionate => ADP + hydrogenphosphate + Propanoyl-CoA  (cytosol)
   Genes: unknown gene and EC75_RS03275

13. Acetyl Coenzyme A Synthase (Propionate), EC 6.2.1.17
   ATP + Coenzyme A + Propionate => AMP + Propanoyl-CoA + Diphosphate  (cytosol)
   Genes: EC75_RS03275

14. 3-Hydroxypropionate Dehydrogenase, EC 1.1.1.59
   3-hydroxypropionate + Nicotinamide adenine dinucleotide <=> proton + 3-oxopropanoate + Nicotinamide adenine dinucleotide - reduced  (cytosol)
   Genes: EC75_RS02635

15. 3-Oxopropanoate:NADP+ oxidoreductase (decarboxylating, CoA-acetylating)
   Coenzyme A + 3-oxopropanoate + Nicotinamide adenine dinucleotide phosphate <=> proton + Malonyl-CoA + Nicotinamide adenine dinucleotide phosphate - reduced  (cytosol)
   Genes: WP_000799945.1 or EC75_RS08790

16. Acetoacetyl Coenzyme A:Acetate Coa-Transferase, EC 6.2.1.16
   Acetoacetate + ATP + Coenzyme A => Acetoacetyl-CoA + AMP + Diphosphate  (cytosol)
   Genes: unknown gene and (WP_001295492.1 or EC75_RS01480)

17. Methylmalonyl-CoA mutase, EC 5.4.99.2
   Succinyl-CoA <=> (R)-methylmalonyl-CoA(5-)  (cytosol)
   Genes: EC75_RS11995 or WP_000073223.1

Subsystem: Propanoate metabolism